Energy Metabolism in Veillonella seminalis ACS 216 V Col6b
Subsystem of EMBL GEMs Veillonella seminalis ACS 216 V Col6b, a genome-scale metabolic model of Veillonella seminalis ACS 216 V Col6b. It holds 4 reactions and 7 genes.
The model file names no subsystems; reactions are grouped by the subsystem or pathway that their identifiers have in BiGG, VMH, KEGG or MetaCyc, so a group may be only a fragment of its pathway.

1. Quinon:iron(III) oxidoreductase
   2 Fe3+ [extracellular space] + Ubiquinol [cytosol] → 2 Fe2+ [extracellular space] + 2 H+ [extracellular space] + Ubiquinone [cytosol]

2. Hydrogenase (menaquinone8: 2 protons)
   2 H+ [cytosol] + H2 [cytosol] + Menaquinone 8 [cytosol] → Menaquinol 8 [cytosol] + 2 H+ [extracellular space]
   Genes: cybH [WP_006555092_1] and WP_006555093.1 and WP_006555094.1

3. NAD:FAD oxidoreductase
   FADH2 + 2 NAD+ + Ferredoxin (reduced form 4:2) ⇌ FAD + 2 NADH + Ferredoxin (oxidized form 4:2)  (cytosol)
   Genes: WP_006555882.1 and EO126_RS06825 [WP_040771075_1]

4. NADH dehydrogenase
   3 H+ [cytosol] + NADH [cytosol] + Ubiquinone [cytosol] → NAD+ [cytosol] + 2 H+ [extracellular space] + Ubiquinol [cytosol]
   Genes: WP_006555984.1 or EO126_RS09175 [WP_006556240_1]